Oxidative phosphorylation - Escherichia coli LF82
KEGG pathway elf00190
Organism: Escherichia coli LF82 (Prokaryotes > Bacteria > Enterobacteria > Escherichia)
Genes are placed on KEGG's reference pathway by orthology. The organism may not use every step.
Class: Metabolism > Energy metabolism

Reactions:
  Succinate + Quinone => Fumarate + Hydroquinone. Quinone + Succinate <=> Hydroquinone + Fumarate (R02164, EC 1.3.5.1). Catalysed by succinate dehydrogenase flavoprotein subunit: sdhA (LF82_2097); succinate dehydrogenase iron-sulfur subunit: sdhB (LF82_2098); succinate dehydrogenase cytochrome b subunit: sdhC (LF82_2099); succinate dehydrogenase membrane anchor subunit: sdhD (LF82_2100); succinate dehydrogenase flavoprotein subunit: frdA (LF82_0732); succinate dehydrogenase iron-sulfur subunit: frdB (LF82_0733); succinate dehydrogenase subunit C: frdC (LF82_0734); succinate dehydrogenase subunit D: frdD (LF82_0735).
  Ubiquinone + NADH + H+ => Ubiquinol + NAD+. Ubiquinone + NADH + H+ + 4 H+ <=> Ubiquinol + NAD+ + 4 H+ (R11945, EC 7.1.1.2). Catalysed by NADH-quinone oxidoreductase subunit A: nuoA (LF82_1539); NADH-quinone oxidoreductase subunit B: nuoB (LF82_1540); NADH-quinone oxidoreductase subunit E: nuoE (LF82_1542); NADH-quinone oxidoreductase subunit F: nuoF (LF82_1543); NADH-quinone oxidoreductase subunit G: nuoG (LF82_1544); NADH-quinone oxidoreductase subunit H: nuoH (LF82_1545); NADH-quinone oxidoreductase subunit I: nuoI (LF82_1546); NADH-quinone oxidoreductase subunit J: nuoJ (LF82_1547); NADH-quinone oxidoreductase subunit K: nuoK (LF82_1548); NADH-quinone oxidoreductase subunit L: nuoL (LF82_1549); NADH-quinone oxidoreductase subunit M: nuoM (LF82_1550); NADH-quinone oxidoreductase subunit N: nuoN (LF82_1551); NADH-quinone oxidoreductase subunit C/D: nuoC (LF82_1541).

Other genes on the map:
  appB (LF82_0101): Cytochrome bd-II oxidase subunit 2 [K00426; EC 7.1.1.7]
  appC (LF82_0102): Cytochrome bd-II oxidase subunit 1 [K00425; EC 7.1.1.7]
  atpA (LF82_0191): ATP synthase subunit alpha [K02111; EC 7.1.2.2, 7.2.2.1]
  atpB (LF82_0192): ATP synthase a chain [K02108]
  atpC (LF82_0193): ATP synthase epsilon chain [K02114]
  atpD (LF82_0194): ATP synthase subunit beta [K02112; EC 7.1.2.2, 7.2.2.1]
  atpE (LF82_0195): ATP synthase C chain [K02110]
  atpF (LF82_0196): ATP synthase B chain [K02109]
  atpG (LF82_0197): ATP synthase gamma chain [K02115]
  atpH (LF82_0198): ATP synthase delta chain [K02113]
  cydA (LF82_0400): Cytochrome d ubiquinol oxidase subunit 1 [K00425; EC 7.1.1.7]
  cydB (LF82_0401): Cytochrome d ubiquinol oxidase subunit 2 [K00426; EC 7.1.1.7]
  cyoA (LF82_0404): Ubiquinol oxidase subunit 2 [K02297; EC 7.1.1.3]
  cyoB (LF82_0405): Ubiquinol oxidase subunit 1 [K02298; EC 7.1.1.3]
  cyoC (LF82_0406): Cytochrome o ubiquinol oxidase subunit 3 [K02299]
  cyoD (LF82_0407): Cytochrome o ubiquinol oxidase protein cyoD [K02300]
  cyoE (LF82_0408): Protoheme IX farnesyltransferase [K02257; EC 2.5.1.141]
  ndh (LF82_1473): NadH dehydrogenase [K03885; EC 1.6.5.9]
  ppa (LF82_1695): Inorganic pyrophosphatase [K01507; EC 3.6.1.1]
  ppk (LF82_1707): Polyphosphate kinase [K00937; EC 2.7.4.1]
  ybgT (LF82_2617): Uncharacterized protein ybgT [K00424; EC 7.1.1.7]

Compounds on the reference map, across all species:
H2O; ATP; NAD+; NADH; Oxygen; ADP; Orthophosphate; Diphosphate; Succinate; H+; Fumarate; Triphosphate

Modules complete in this genome:
  Fumarate reductase, prokaryotes (M00150)
  Cytochrome bd ubiquinol oxidase (M00153)
  NADH:quinone oxidoreductase, prokaryotes (M00144)
  Succinate dehydrogenase, prokaryotes (M00149)
  Cytochrome o ubiquinol oxidase (M00417)
  F-type ATPase, prokaryotes and chloroplasts (M00157)
